Beta-alanine metabolism in Saccharomyces cerevisiae S288C
Subsystem of The Consensus Genome-Scale Metabolic Model of Yeast (hongzhonglu/digital_cell_course), a genome-scale metabolic model of Saccharomyces cerevisiae S288C. It holds 4 reactions and 3 genes.

1. aldehyde dehydrogenase (3-aminopropanal, NAD) (r_0172), EC 1.2.1.3
   3-aminopropanal + H2O + NAD => beta-alanine + 2 H+ + NADH  (cytoplasm)
   Genes: HFD1 [YMR110C] or ALD3 [YMR169C] or ALD2 [YMR170C]
   Evidence: PMID 12586697

2. beta-alanine:2-oxoglutarate aminotransferase (r_4572), EC 2.6.1.19, 2.6.1.55
   2-oxoglutarate + beta-alanine <=> L-glutamate + 3-oxopropanoate  (cytoplasm)
   Note: metabolites observed in metabolomics data (PR #156)

3. 3-Oxopropanoate:NAD+ oxidoreductase (decarboxylating, CoA-acetylating) (r_4573), EC 1.2.1.-, 1.2.1.18, 1.2.1.27
   CoA + NAD + 3-oxopropanoate => acetyl-CoA + CO2 + NADH  (cytoplasm)
   Note: metabolites observed in metabolomics data (PR #156)

4. 3-Oxopropanoate:NADP+ oxidoreductase (decarboxylating, CoA-acetylating) (r_4574), EC 1.2.1.-, 1.2.1.18
   CoA + NADP(+) + 3-oxopropanoate => acetyl-CoA + CO2 + NADPH  (cytoplasm)
   Note: metabolites observed in metabolomics data (PR #156)

Genes: HFD1, ALD3, ALD2